Pyruvate metabolism I: anaplerotic reactions, PEP in an organism or community that the file does not name
Subsystem of Clostridium beijerincki beijerinckii NCIMB 8052 SEED model (ModelSEED/ProjectNotebooks), a genome-scale metabolic model of an organism or community that the file does not name. It holds 7 reactions and 8 genes.

reaction | equation | compartment | EC | gene rule | PMID
(S)-Malate:NADP+ oxidoreductase(oxaloacetate-decarboxylating) | NAD + L-Malate → NADH + CO2 + Pyruvate | cytosol | 1.1.1.38 | peg.3928 | -
Pyruvate:carbon-dioxide ligase (ADP-forming) | ATP + Pyruvate + H2CO3 ⇌ ADP + Phosphate + Oxaloacetate + H+ | cytosol | 6.4.1.1 | peg.4876 | -
ATP:oxaloacetate carboxy-lyase (transphosphorylating) | ATP + Oxaloacetate + H+ → ADP + CO2 + Phosphoenolpyruvate | cytosol | 4.1.1.49 | peg.1019 | -
ATP:pyruvate,orthophosphate phosphotransferase | ATP + Phosphate + Pyruvate + H+ ⇌ PPi + AMP + Phosphoenolpyruvate | cytosol | 2.7.9.1 | peg.843 | -
ATP:pyruvate O2-phosphotransferase | ATP + Pyruvate ⇌ ADP + Phosphoenolpyruvate | cytosol | 2.7.1.40 | (peg.4767) or (peg.483) | -
ATP:pyruvate,water phosphotransferase | H2O + ATP + Pyruvate → Phosphate + AMP + Phosphoenolpyruvate + H+ | cytosol | 2.7.9.2 | peg.3449 | -
(S)-Malate:NADP+ oxidoreductase(oxaloacetate-decarboxylating) | NADP + L-Malate → NADPH + CO2 + Pyruvate | cytosol | 1.1.1.38 | peg.4991 | -